# De Novo Triacylglycerol Biosynthesis TG(20:4(5Z,8Z,11Z,14Z)/18:0/22:5(7Z,10Z,13Z,16Z,19Z)) (SMP0024754, PW025629)

Organism: Homo sapiens
Category: Metabolic

## Description
A triglyceride (TG, triacylglycerol, TAG, or triacylglyceride) is an ester derived from glycerol and three fatty acids. Triglycerides are the main constituents of body fat in humans and other animals, as well as vegetable fat. They are also present in the blood to enable the bidirectional transference of adipose fat and blood glucose from the liver, and are a major component of human skin oils. (Wikipedia) De novo biosynthesis of triglycerides is also known as the phosphatidic acid pathway, and it is mainly associated with the liver and adipose tissue. All membrane-localized enzymes are coloured dark green in the image. First, dihydroxyacetone phosphate (or glycerone phosphate) from glycolysis is used by the cytosolic enzyme glycerol-3-phosphate dehydrogenase [NAD(+)] to synthesize sn-glycerol 3-phosphate. Second, the mitochondrial outer membrane enzyme glycerol-3-phosphate acyltransferase esterifies an acyl-group to the sn-1 position of sn-glycerol 3-phosphate to form 1-acyl-sn-glycerol 3-phosphate (lysophosphatidic acid or LPA). The next three steps are localized to the endoplasmic reticulum membrane. The enzyme 1-acyl-sn-glycerol-3-phosphate acyltransferase converts LPA into phosphatidic acid (1,2-diacyl-sn-glycerol 3-phosphate) by esterifying an acyl-group to the sn-2 position of the glycerol backbone. Next, magnesium-dependent phosphatidate phosphatase catalyzes the conversion of phosphatidic acid into diacylglycerol. Last, the enzyme diacylglycerol O-acyltransferase synthesizes triacylglycerol from diacylglycerol and a fatty acyl-CoA.

## Reactions and transport
1. NADH + Dihydroxyacetone phosphate + Hydrogen Ion => NAD + Glycerol 3-phosphate; catalyst: Glycerol-3-phosphate dehydrogenase [NAD(+)], cytoplasmic (GPD1)
2. Arachidonyl-CoA + Glycerol 3-phosphate => Coenzyme A + LPA(20:4(5Z,8Z,11Z,14Z)/0:0); catalyst: Glycerol-3-phosphate acyltransferase 1, mitochondrial (GPAM)
3. Stearoyl-CoA + LPA(20:4(5Z,8Z,11Z,14Z)/0:0) => Coenzyme A + PA(20:4(5Z,8Z,11Z,14Z)/18:0); catalyst: 1-acyl-sn-glycerol-3-phosphate acyltransferase alpha (AGPAT1)
4. Water + PA(20:4(5Z,8Z,11Z,14Z)/18:0) => DG(20:4(5Z,8Z,11Z,14Z)/18:0/0:0) + Phosphate; catalyst: Phosphatidate phosphatase LPIN1 (LPIN1)
5. Clupanodonoyl-CoA + DG(20:4(5Z,8Z,11Z,14Z)/18:0/0:0) => Coenzyme A + TG(20:4(5Z,8Z,11Z,14Z)/18:0/22:5(7Z,10Z,13Z,16Z,19Z)); catalyst: Diacylglycerol O-acyltransferase 1 (DGAT1)

## Linked pathways
Glycolysis via Dihydroxyacetone phosphate

## Proteins
Glycerol-3-phosphate acyltransferase 1, mitochondrial (GPAM, Q9HCL2); Glycerol-3-phosphate dehydrogenase [NAD(+)], cytoplasmic (GPD1, P21695); 1-acyl-sn-glycerol-3-phosphate acyltransferase alpha (AGPAT1, Q99943); Diacylglycerol O-acyltransferase 1 (DGAT1, O75907); Phosphatidate phosphatase LPIN1 (LPIN1, Q14693)

## Metabolites
Arachidonyl-CoA; Clupanodonoyl-CoA; Coenzyme A; DG(20:4(5Z,8Z,11Z,14Z)/18:0/0:0); Dihydroxyacetone phosphate; Glycerol 3-phosphate; Hydrogen Ion; LPA(20:4(5Z,8Z,11Z,14Z)/0:0); NAD; NADH; PA(20:4(5Z,8Z,11Z,14Z)/18:0); Phosphate; Stearoyl-CoA; TG(20:4(5Z,8Z,11Z,14Z)/18:0/22:5(7Z,10Z,13Z,16Z,19Z)); Water

## References
PMID 18238778, PMID 21873652, PMID 16214399, PMID 8944226, PMID 24549054, PMID 7772607, PMID 14702039, PMID 17974005